Pathway: Metabolic pathways - Mucilaginibacter gossypii (part 4 of 8)
KEGG pathway mgos01100
Organism: Mucilaginibacter gossypii (Prokaryotes > Bacteria > Bacteroidota > Mucilaginibacter)
Projected from a reference pathway through KEGG orthologs, so not all of it need apply to this organism.

Arginine biosynthesis, glutamate => acetylcitrulline => arginine (module M00845, partly present)
6. N-Acetyl-L-citrulline <=> L-Citrulline. N-Acetyl-L-citrulline + H2O <=> Acetate + L-Citrulline (R09107, EC 3.5.1.16). Catalysed by acetylornithine deacetylase: DIU38_011250.
7. L-Citrulline + L-Aspartate <=> N-(L-Arginino)succinate. ATP + L-Citrulline + L-Aspartate <=> AMP + Diphosphate + N-(L-Arginino)succinate (R01954, EC 6.3.4.5). Catalysed by argininosuccinate synthase: argG (DIU38_007360).
8. N-(L-Arginino)succinate <=> L-Arginine + Fumarate. N-(L-Arginino)succinate <=> Fumarate + L-Arginine (R01086, EC 4.3.2.1). Catalysed by argininosuccinate lyase: argH (DIU38_001920).

Riboflavin biosynthesis, plants and bacteria, GTP => riboflavin/FMN/FAD (module M00125, partly present)
1. GTP <=> 2,5-Diamino-6-(5-phospho-D-ribosylamino)pyrimidin-4(3H)-one. GTP + 4 H2O <=> Formate + 2,5-Diamino-6-(5-phospho-D-ribosylamino)pyrimidin-4(3H)-one + 2 Orthophosphate (R00425, EC 3.5.4.25). Catalysed by 3,4-dihydroxy 2-butanone 4-phosphate synthase / GTP cyclohydrolase II: DIU38_024150.
2. 2,5-Diamino-6-(5-phospho-D-ribosylamino)pyrimidin-4(3H)-one <=> 5-Amino-6-(5'-phosphoribosylamino)uracil. Reaction R03459. No gene is listed for this step.
3. 5-Amino-6-(5'-phosphoribosylamino)uracil <=> 5-Amino-6-(5'-phospho-D-ribitylamino)uracil. Reaction R03458. No gene is listed for this step.
4. 5-Amino-6-(5'-phospho-D-ribitylamino)uracil <=> 5-Amino-6-(1-D-ribitylamino)uracil. Reaction R07280. No gene is listed for this step.
5. New starting compound: D-Ribulose 5-phosphate <=> L-3,4-Dihydroxybutan-2-one 4-phosphate. D-Ribulose 5-phosphate <=> L-3,4-Dihydroxybutan-2-one 4-phosphate + Formate (R07281, EC 4.1.99.12). Catalysed by 3,4-dihydroxy 2-butanone 4-phosphate synthase / GTP cyclohydrolase II: DIU38_024150.
6. 5-Amino-6-(1-D-ribitylamino)uracil + L-3,4-Dihydroxybutan-2-one 4-phosphate <=> 6,7-Dimethyl-8-(D-ribityl)lumazine. 5-Amino-6-(1-D-ribitylamino)uracil + L-3,4-Dihydroxybutan-2-one 4-phosphate <=> 6,7-Dimethyl-8-(D-ribityl)lumazine + 2 H2O + Orthophosphate (R04457, EC 2.5.1.78). Catalysed by 6,7-dimethyl-8-ribityllumazine synthase: DIU38_022200.
7. 6,7-Dimethyl-8-(D-ribityl)lumazine <=> Riboflavin. 2 6,7-Dimethyl-8-(D-ribityl)lumazine <=> Riboflavin + 5-Amino-6-(1-D-ribitylamino)uracil (R00066, EC 2.5.1.9). Catalysed by riboflavin synthase: DIU38_007095.
8. Riboflavin <=> FMN. ATP + Riboflavin <=> ADP + FMN (R00549, EC 2.7.1.26). Catalysed by riboflavin kinase / FMN adenylyltransferase: DIU38_029440.
9. FMN <=> FAD. ATP + FMN <=> Diphosphate + FAD (R00161, EC 2.7.7.2). Catalysed by riboflavin kinase / FMN adenylyltransferase: DIU38_029440.

Thiamine biosynthesis, prokaryotes, AIR (+ DXP/tyrosine) => TMP/TPP (module M00127, partly present)
1. Sulfur-carrier protein <=> Adenylyl-[sulfur-carrier protein]. Reaction R07459. No gene is listed for this step.
2. Adenylyl-[sulfur-carrier protein] <=> Thiocarboxy-[sulfur-carrier protein]. Reaction R07461. No gene is listed for this step.
3. New starting compound: L-Tyrosine <=> Iminoglycine. L-Tyrosine + S-Adenosyl-L-methionine + Reduced acceptor <=> Iminoglycine + 4-Cresol + 5'-Deoxyadenosine + L-Methionine + Acceptor (R10246, EC 4.1.99.19). Catalysed by 2-iminoacetate synthase: thiH (DIU38_008185).
4. 1-Deoxy-D-xylulose 5-phosphate + Iminoglycine + Thiocarboxy-[sulfur-carrier protein] <=> 2-[(2R,5Z)-2-Carboxy-4-methylthiazol-5(2H)-ylidene]ethyl phosphate. 1-Deoxy-D-xylulose 5-phosphate + Iminoglycine + Thiocarboxy-[sulfur-carrier protein] <=> 2-[(2R,5Z)-2-Carboxy-4-methylthiazol-5(2H)-ylidene]ethyl phosphate + Sulfur-carrier protein + 2 H2O (R10247, EC 2.8.1.10). Catalysed by thiazole synthase: DIU38_008190.
5. 2-[(2R,5Z)-2-Carboxy-4-methylthiazol-5(2H)-ylidene]ethyl phosphate <=> 2-(2-Carboxy-4-methylthiazol-5-yl)ethyl phosphate. Reaction R09977. No gene is listed for this step.
6. New starting compound: Aminoimidazole ribotide <=> 4-Amino-2-methyl-5-(phosphooxymethyl)pyrimidine. Aminoimidazole ribotide + S-Adenosyl-L-methionine <=> 4-Amino-2-methyl-5-(phosphooxymethyl)pyrimidine + 5'-Deoxyadenosine + L-Methionine + Formate + CO (R03472, EC 4.1.99.17). Catalysed by phosphomethylpyrimidine synthase: thiC (DIU38_008205).
7. 4-Amino-2-methyl-5-(phosphooxymethyl)pyrimidine <=> 4-Amino-5-hydroxymethyl-2-methylpyrimidine diphosphate. ATP + 4-Amino-2-methyl-5-(phosphooxymethyl)pyrimidine <=> ADP + 4-Amino-5-hydroxymethyl-2-methylpyrimidine diphosphate (R04509, EC 2.7.4.7). Catalysed by hydroxymethylpyrimidine/phosphomethylpyrimidine kinase: thiD (DIU38_008175).
8. 4-Amino-5-hydroxymethyl-2-methylpyrimidine diphosphate + 2-(2-Carboxy-4-methylthiazol-5-yl)ethyl phosphate <=> Thiamin monophosphate. 4-Amino-5-hydroxymethyl-2-methylpyrimidine diphosphate + 2-(2-Carboxy-4-methylthiazol-5-yl)ethyl phosphate <=> Thiamin monophosphate + Diphosphate + CO2 (R10712, EC 2.5.1.3). Catalysed by thiamine-phosphate pyrophosphorylase: DIU38_008195, DIU38_008200, DIU38_029935.
9. Thiamin monophosphate <=> Thiamin diphosphate. ATP + Thiamin monophosphate <=> ADP + Thiamin diphosphate (R00617, EC 2.7.4.16). Catalysed by thiamine-monophosphate kinase: thiL (DIU38_026775).

De novo pyrimidine biosynthesis, glutamine (+ PRPP) => UMP (module M00051, partly present)
1. L-Glutamine <=> Carbamoyl phosphate. 2 ATP + L-Glutamine + HCO3- + H2O <=> 2 ADP + Orthophosphate + L-Glutamate + Carbamoyl phosphate (R00575, EC 6.3.5.5). Catalysed by carbamoyl-phosphate synthase large subunit: DIU38_017665, carB (DIU38_023990); carbamoyl-phosphate synthase small subunit: carA (DIU38_032670).
2. Carbamoyl phosphate <=> N-Carbamoyl-L-aspartate. Carbamoyl phosphate + L-Aspartate <=> Orthophosphate + N-Carbamoyl-L-aspartate (R01397, EC 2.1.3.2). Catalysed by aspartate carbamoyltransferase catalytic subunit: DIU38_017295.
3. N-Carbamoyl-L-aspartate <=> (S)-Dihydroorotate. (S)-Dihydroorotate + H2O <=> N-Carbamoyl-L-aspartate (R01993, EC 3.5.2.3). Catalysed by dihydroorotase: DIU38_010365, DIU38_014445.
4. (S)-Dihydroorotate <=> Orotate. (S)-Dihydroorotate + Quinone <=> Orotate + Hydroquinone (R01868, EC 1.3.5.2). Catalysed by dihydroorotate dehydrogenase: DIU38_002105.
5. Orotate + 5-Phospho-alpha-D-ribose 1-diphosphate <=> Orotidine 5'-phosphate. Orotidine 5'-phosphate + Diphosphate <=> Orotate + 5-Phospho-alpha-D-ribose 1-diphosphate (R01870, EC 2.4.2.10). Catalysed by orotate phosphoribosyltransferase: DIU38_010730.
6. Orotidine 5'-phosphate <=> UMP. Orotidine 5'-phosphate <=> UMP + CO2 (R00965, EC 4.1.1.23). Catalysed by orotidine-5'-phosphate decarboxylase: pyrF (DIU38_005135).

PreQ1 biosynthesis, GTP => 7-Aminomethyl-7-deazaguanine (module M00988, partly present)
1. GTP <=> Formamidopyrimidine nucleoside triphosphate. Reaction R00428 (folE), as in step 1 of module M00126.
2. Formamidopyrimidine nucleoside triphosphate <=> 2,5-Diaminopyrimidine nucleoside triphosphate. Reaction R05046 (folE), as in step 2 of module M00126.
3. 2,5-Diaminopyrimidine nucleoside triphosphate <=> 2,5-Diamino-6-(5'-triphosphoryl-3',4'-trihydroxy-2'-oxopentyl)-amino-4-oxopyrimidine. Reaction R05048 (folE), as in step 3 of module M00126.
4. 2,5-Diamino-6-(5'-triphosphoryl-3',4'-trihydroxy-2'-oxopentyl)-amino-4-oxopyrimidine <=> 7,8-Dihydroneopterin 3'-triphosphate. Reaction R04639 (folE), as in step 4 of module M00126.
5. 7,8-Dihydroneopterin 3'-triphosphate <=> 6-Carboxy-5,6,7,8-tetrahydropterin. 7,8-Dihydroneopterin 3'-triphosphate + H2O <=> 6-Carboxy-5,6,7,8-tetrahydropterin + Acetaldehyde + Triphosphate (R09959, EC 4.1.2.50). Catalysed by 6-pyruvoyltetrahydropterin/6-carboxytetrahydropterin synthase: queD (DIU38_002615), DIU38_024780.
6. 6-Carboxy-5,6,7,8-tetrahydropterin <=> 7-Carboxy-7-carbaguanine. 6-Carboxy-5,6,7,8-tetrahydropterin <=> 7-Carboxy-7-carbaguanine + Ammonia (R10002, EC 4.3.99.3). Catalysed by 7-carboxy-7-deazaguanine synthase: DIU38_011590.
7. 7-Carboxy-7-carbaguanine <=> 7-Cyano-7-carbaguanine. Reaction R09978. No gene is listed for this step.
8. 7-Cyano-7-carbaguanine <=> 7-Aminomethyl-7-carbaguanine. Reaction R07605. No gene is listed for this step.

Shikimate pathway, phosphoenolpyruvate + erythrose-4P => chorismate (module M00022, partly present)
1. Phosphoenolpyruvate + D-Erythrose 4-phosphate <=> 2-Dehydro-3-deoxy-D-arabino-heptonate 7-phosphate. Reaction R01826. No gene is listed for this step.
2. 2-Dehydro-3-deoxy-D-arabino-heptonate 7-phosphate <=> 3-Dehydroquinate. 2-Dehydro-3-deoxy-D-arabino-heptonate 7-phosphate <=> 3-Dehydroquinate + Orthophosphate (R03083, EC 4.2.3.4). Catalysed by 3-dehydroquinate synthase: DIU38_000430, DIU38_008370, aroB (DIU38_009100).
3. 3-Dehydroquinate <=> 3-Dehydroshikimate. 3-Dehydroquinate <=> 3-Dehydroshikimate + H2O (R03084, EC 4.2.1.10). Catalysed by 3-dehydroquinate dehydratase II: aroQ (DIU38_010225).
4. 3-Dehydroshikimate <=> Shikimate. Reaction R02413. No gene is listed for this step.
5. Shikimate <=> Shikimate 3-phosphate. ATP + Shikimate <=> ADP + Shikimate 3-phosphate (R02412, EC 2.7.1.71). Catalysed by shikimate kinase: DIU38_019860.
6. Shikimate 3-phosphate <=> 5-O-(1-Carboxyvinyl)-3-phosphoshikimate. Phosphoenolpyruvate + Shikimate 3-phosphate <=> Orthophosphate + 5-O-(1-Carboxyvinyl)-3-phosphoshikimate (R03460, EC 2.5.1.19). Catalysed by 3-phosphoshikimate 1-carboxyvinyltransferase: aroA (DIU38_009075).
7. 5-O-(1-Carboxyvinyl)-3-phosphoshikimate <=> Chorismate. 5-O-(1-Carboxyvinyl)-3-phosphoshikimate <=> Chorismate + Orthophosphate (R01714, EC 4.2.3.5). Catalysed by chorismate synthase: aroC (DIU38_009070).

Pyrimidine deoxyribonucleotide biosynthesis, UDP => dTTP (module M00938, partly present)
1. UDP <=> dUDP. Reaction R02018 (DIU38_023365, DIU38_030655, DIU38_030660), as in step 7 of module M00053.
2. dUDP <=> dUTP. Reaction R02331 (DIU38_022175), as in step 8 of module M00053.
3. dUTP <=> dUMP. dUTP + H2O <=> dUMP + Diphosphate (R02100, EC 3.6.1.23). Catalysed by dUTP diphosphatase: DIU38_021315.
4. dUMP <=> dTMP. dUMP + 5,10-Methylenetetrahydrofolate <=> Dihydrofolate + dTMP (R02101, EC 2.1.1.45). Catalysed by thymidylate synthase: DIU38_005000.
5. dTMP <=> dTDP. Reaction R02094. No gene is listed for this step.
6. dTDP <=> dTTP. ATP + dTDP <=> ADP + dTTP (R02093, EC 2.7.4.6). Catalysed by nucleoside-diphosphate kinase: DIU38_022175.

Adenine ribonucleotide degradation, AMP => Urate (module M00958, partly present)
1. AMP <=> IMP. Reaction R00181. No gene is listed for this step.
2. IMP <=> Inosine. IMP + H2O <=> Inosine + Orthophosphate (R01126, EC 3.1.3.5). Catalysed by 5'-nucleotidase: DIU38_019155; 5'-nucleotidase: DIU38_010255, DIU38_016460; 5'/3'-nucleotidase: surE.
3. From the substrate of step 1: AMP <=> Adenosine. AMP + H2O <=> Adenosine + Orthophosphate (R00183, EC 3.1.3.5). Catalysed by 5'-nucleotidase: DIU38_019155; 5'-nucleotidase: DIU38_010255, DIU38_016460; 5'/3'-nucleotidase: surE.
4. Adenosine <=> Inosine. Reaction R01560. No gene is listed for this step.
5. Inosine <=> Hypoxanthine. Inosine + Orthophosphate <=> Hypoxanthine + alpha-D-Ribose 1-phosphate (R01863, EC 2.4.2.1). Catalysed by purine-nucleoside phosphorylase: DIU38_019970; purine/pyrimidine-nucleoside phosphorylase: DIU38_005365.
6. Hypoxanthine <=> Xanthine. Hypoxanthine + NAD+ + H2O <=> Xanthine + NADH + H+ (R01768, EC 1.17.1.4). Catalysed by xanthine dehydrogenase YagR molybdenum-binding subunit: DIU38_004390; xanthine dehydrogenase YagS FAD-binding subunit: DIU38_004385; xanthine dehydrogenase YagT iron-sulfur-binding subunit: DIU38_004380.
7. Xanthine <=> Urate. Reaction R02103 (DIU38_004390, DIU38_004385, DIU38_004380), as in step 4 of module M00959.

NAD biosynthesis, tryptophan => quinolinate => NAD (module M00912, partly present)
1. L-Tryptophan <=> L-Formylkynurenine. L-Tryptophan + Oxygen <=> L-Formylkynurenine (R00678, EC 1.13.11.11). Catalysed by tryptophan 2,3-dioxygenase: DIU38_029385.
2. L-Formylkynurenine <=> L-Kynurenine. Reaction R01959. No gene is listed for this step.
3. L-Kynurenine <=> 3-Hydroxy-L-kynurenine. Reaction R01960. No gene is listed for this step.
4. 3-Hydroxy-L-kynurenine <=> 3-Hydroxyanthranilate. 3-Hydroxy-L-kynurenine + H2O <=> 3-Hydroxyanthranilate + L-Alanine (R02668, EC 3.7.1.3). Catalysed by kynureninase: kynU (DIU38_010500).
5. 3-Hydroxyanthranilate <=> 2-Amino-3-carboxymuconate semialdehyde. Reaction R02665. No gene is listed for this step.
6. 2-Amino-3-carboxymuconate semialdehyde <=> Quinolinate. Quinolinate + H2O <=> 2-Amino-3-carboxymuconate semialdehyde (R04293). Non-enzymatic.
7. Quinolinate <=> Nicotinate D-ribonucleotide. Reaction R03348 (nadC), as in step 3 of module M00115.
8. Nicotinate D-ribonucleotide <=> Deamino-NAD+. Reaction R03005 (DIU38_023510, DIU38_004445), as in step 4 of module M00115.
9. Deamino-NAD+ <=> NAD+. Reaction R00257 (DIU38_030455), as in step 5 of module M00115.

Ascorbate biosynthesis, animals, glucose-1P => ascorbate (module M00129, partly present)
1. D-Glucose 1-phosphate <=> UDP-glucose. Reaction R00289. No gene is listed for this step.
2. UDP-glucose <=> UDP-glucuronate. Reaction R00286 (DIU38_032805), as in step 1 of module M00999.
3. UDP-glucuronate <=> beta-D-Glucuronoside. Reaction R01383. No gene is listed for this step.
4. beta-D-Glucuronoside <=> D-Glucuronate. H2O + beta-D-Glucuronoside <=> D-Glucuronate + Alcohol (R01478, EC 3.2.1.31). Catalysed by beta-glucuronidase: DIU38_004280.
5. D-Glucuronate <=> L-Gulonate. L-Gulonate + NADP+ <=> D-Glucuronate + NADPH + H+ (R01481, EC 1.1.1.2). Catalysed by alcohol dehydrogenase (NADP+): DIU38_003445.
6. L-Gulonate <=> L-Gulono-1,4-lactone. L-Gulono-1,4-lactone + H2O <=> L-Gulonate (R02933, EC 3.1.1.17). Catalysed by gluconolactonase: DIU38_007540.
7. L-Gulono-1,4-lactone => Ascorbate. Reaction R03184 then R00647 or R10053. No gene is listed for this step.

Glucuronate degradation, glucuronate => pyruvate + glyceraldehyde-3P (module M00061, partly present)
1. D-Glucuronate <=> D-Fructuronate (R01482, EC 5.3.1.12). Catalysed by glucuronate isomerase: uxaC.
2. D-Fructuronate <=> D-Mannonate. Reaction R02454. No gene is listed for this step.
3. D-Mannonate <=> 2-Dehydro-3-deoxy-D-gluconate. D-Mannonate <=> 2-Dehydro-3-deoxy-D-gluconate + H2O (R05606, EC 4.2.1.8). Catalysed by mannonate dehydratase: uxuA (DIU38_022030).
4. 2-Dehydro-3-deoxy-D-gluconate <=> 2-Dehydro-3-deoxy-6-phospho-D-gluconate. Reaction R01541 (DIU38_010170), as in step 4 of module M00631.
5. 2-Dehydro-3-deoxy-6-phospho-D-gluconate <=> Pyruvate + D-Glyceraldehyde 3-phosphate. Reaction R05605 (DIU38_010175), as in step 5 of module M00631.

ADP-LDmanHep biosynthesis, sedoheptulose-7P => ADP-LDmanHep (module M00064, partly present)
1. Sedoheptulose 7-phosphate <=> D-glycero-beta-D-manno-Heptose 7-phosphate (R05645, EC 5.3.1.28). Catalysed by D-sedoheptulose 7-phosphate isomerase: DIU38_000420, DIU38_005090, DIU38_009175.
2. D-glycero-beta-D-manno-Heptose 7-phosphate <=> D-glycero-beta-D-manno-Heptose 1,7-bisphosphate. ATP + D-glycero-beta-D-manno-Heptose 7-phosphate <=> ADP + D-glycero-beta-D-manno-Heptose 1,7-bisphosphate (R05646, EC 2.7.1.167). Catalysed by D-glycero-beta-D-manno-heptose-7-phosphate kinase: rfaE1 (DIU38_005095).
3. D-glycero-beta-D-manno-Heptose 1,7-bisphosphate <=> D-glycero-beta-D-manno-Heptose 1-phosphate. D-glycero-beta-D-manno-Heptose 1,7-bisphosphate + H2O <=> D-glycero-beta-D-manno-Heptose 1-phosphate + Orthophosphate (R05647, EC 3.1.3.82). Catalysed by D-glycero-D-manno-heptose 1,7-bisphosphate phosphatase: DIU38_005235.
4. D-glycero-beta-D-manno-Heptose 1-phosphate <=> ADP-D-glycero-beta-D-manno-heptose. ATP + D-glycero-beta-D-manno-Heptose 1-phosphate <=> Diphosphate + ADP-D-glycero-beta-D-manno-heptose (R05644, EC 2.7.7.70). Catalysed by D-glycero-beta-D-manno-heptose 1-phosphate adenylyltransferase: rfaE2 (DIU38_005085).
5. ADP-D-glycero-beta-D-manno-heptose <=> ADP-L-glycero-beta-D-manno-heptose. Reaction R05176. No gene is listed for this step.

Tyrosine degradation, tyrosine => homogentisate (module M00044, partly present)
1. L-Tyrosine <=> 3-(4-Hydroxyphenyl)pyruvate. L-Tyrosine + 2-Oxoglutarate <=> 3-(4-Hydroxyphenyl)pyruvate + L-Glutamate (R00734, EC 2.6.1.1, 2.6.1.9). Catalysed by aspartate aminotransferase: DIU38_004660, DIU38_009020, DIU38_023350; histidinol-phosphate aminotransferase: hisC, DIU38_007065.
2. 3-(4-Hydroxyphenyl)pyruvate <=> Homogentisate. 3-(4-Hydroxyphenyl)pyruvate + Oxygen <=> Homogentisate + CO2 (R02521, EC 1.13.11.27). Catalysed by 4-hydroxyphenylpyruvate dioxygenase: hppD (DIU38_000675).
3. Homogentisate <=> 4-Maleylacetoacetate. Homogentisate + Oxygen <=> 4-Maleylacetoacetate (R02519, EC 1.13.11.5). Catalysed by homogentisate 1,2-dioxygenase: DIU38_000680.
4. 4-Maleylacetoacetate <=> 4-Fumarylacetoacetate. Reaction R03181. No gene is listed for this step.
5. 4-Fumarylacetoacetate <=> Acetoacetate + Fumarate. Acetoacetate + Fumarate <=> 4-Fumarylacetoacetate + H2O (R01364, EC 3.7.1.2). Catalysed by fumarylacetoacetate (FAA) hydrolase: DIU38_000685.

Molybdenum cofactor biosynthesis, GTP => molybdenum cofactor (module M00880, partly present)
1. GTP <=> (8S)-3',8-Cyclo-7,8-dihydroguanosine 5'-triphosphate. GTP + S-Adenosyl-L-methionine + Reduced acceptor <=> (8S)-3',8-Cyclo-7,8-dihydroguanosine 5'-triphosphate + 5'-Deoxyadenosine + L-Methionine + Acceptor (R09394, EC 4.1.99.22). Catalysed by GTP 3',8-cyclase: moaA (DIU38_004835).
2. (8S)-3',8-Cyclo-7,8-dihydroguanosine 5'-triphosphate <=> Precursor Z. (8S)-3',8-Cyclo-7,8-dihydroguanosine 5'-triphosphate + H2O <=> Precursor Z + Diphosphate (R11372, EC 4.6.1.17). Catalysed by cyclic pyranopterin monophosphate synthase: moaC (DIU38_004845).
3. Precursor Z <=> Molybdopterin. Precursor Z + 2 Thiocarboxy-[sulfur-carrier protein] <=> Molybdopterin + 2 Sulfur-carrier protein (R09395, EC 2.8.1.12). Catalysed by molybdopterin synthase catalytic subunit: DIU38_004865.
4. Molybdopterin <=> Adenylated molybdopterin. Reaction R09726. No gene is listed for this step.
5. Adenylated molybdopterin <=> Molybdoenzyme molybdenum cofactor. Adenylated molybdopterin + Molybdate <=> Molybdoenzyme molybdenum cofactor + AMP + H2O (R09735, EC 2.10.1.1). Catalysed by molybdopterin molybdotransferase: DIU38_004840.

UDP-MurNAc biosynthesis, Fru-6P => UDP-MurNAc (module M00995, partly present)
1. D-Fructose 6-phosphate <=> D-Glucosamine 6-phosphate. L-Glutamine + D-Fructose 6-phosphate <=> L-Glutamate + D-Glucosamine 6-phosphate (R00768, EC 2.6.1.16). Catalysed by glutamine---fructose-6-phosphate transaminase (isomerizing): glmS (DIU38_006580), glmS (DIU38_024020).
2. D-Glucosamine 6-phosphate <=> alpha-D-Glucosamine 1-phosphate. Reaction R02060. No gene is listed for this step.
3. alpha-D-Glucosamine 1-phosphate <=> N-Acetyl-alpha-D-glucosamine 1-phosphate. Reaction R05332. No gene is listed for this step.
4. N-Acetyl-alpha-D-glucosamine 1-phosphate <=> UDP-N-acetyl-alpha-D-glucosamine. Reaction R00416. No gene is listed for this step.
5. UDP-N-acetyl-alpha-D-glucosamine <=> UDP-N-acetyl-3-(1-carboxyvinyl)-D-glucosamine. Phosphoenolpyruvate + UDP-N-acetyl-alpha-D-glucosamine <=> UDP-N-acetyl-3-(1-carboxyvinyl)-D-glucosamine + Orthophosphate (R00660, EC 2.5.1.7). Catalysed by UDP-N-acetylglucosamine 1-carboxyvinyltransferase: murA (DIU38_014015).
6. UDP-N-acetyl-3-(1-carboxyvinyl)-D-glucosamine <=> UDP-N-acetylmuramate. UDP-N-acetylmuramate + NAD+ <=> UDP-N-acetyl-3-(1-carboxyvinyl)-D-glucosamine + NADH + H+ (R03191, EC 1.3.1.98). Catalysed by UDP-N-acetylmuramate dehydrogenase: murB (DIU38_000195). Alternatively: UDP-N-acetylmuramate + NADP+ <=> UDP-N-acetyl-3-(1-carboxyvinyl)-D-glucosamine + NADPH + H+ (R03192, EC 1.3.1.98). Catalysed by UDP-N-acetylmuramate dehydrogenase: murB.

Phenylalanine biosynthesis, chorismate => phenylpyruvate => phenylalanine (module M00024, partly present)
1. Chorismate <=> Prephenate (R01715, EC 5.4.99.5). Catalysed by chorismate mutase: DIU38_002070; chorismate mutase: DIU38_009080.
2. Prephenate <=> Phenylpyruvate. Prephenate <=> Phenylpyruvate + H2O + CO2 (R01373, EC 4.2.1.51). Catalysed by prephenate dehydratase: DIU38_009085.
3. Phenylpyruvate <=> L-Phenylalanine. L-Phenylalanine + 2-Oxoglutarate <=> Phenylpyruvate + L-Glutamate (R00694, EC 2.6.1.1, 2.6.1.9). Catalysed by aspartate aminotransferase: DIU38_004660, DIU38_009020, DIU38_023350; histidinol-phosphate aminotransferase: hisC, DIU38_007065.

C1-unit interconversion, prokaryotes (module M00140, partly present)
1. Tetrahydrofolate <=> 5,10-Methylenetetrahydrofolate. 5,10-Methylenetetrahydrofolate + Glycine + H2O <=> Tetrahydrofolate + L-Serine (R00945, EC 2.1.2.1). Catalysed by glycine hydroxymethyltransferase: DIU38_021355.
2. 5,10-Methylenetetrahydrofolate <=> 5,10-Methenyltetrahydrofolate. 5,10-Methylenetetrahydrofolate + NADP+ <=> 5,10-Methenyltetrahydrofolate + NADPH (R01220, EC 1.5.1.5). Catalysed by methylenetetrahydrofolate dehydrogenase (NADP+) / methenyltetrahydrofolate cyclohydrolase: DIU38_011570.
3. 5,10-Methenyltetrahydrofolate <=> 10-Formyltetrahydrofolate. 5,10-Methenyltetrahydrofolate + H2O <=> 10-Formyltetrahydrofolate + H+ (R01655, EC 3.5.4.9). Catalysed by methylenetetrahydrofolate dehydrogenase (NADP+) / methenyltetrahydrofolate cyclohydrolase: DIU38_011570.
4. 10-Formyltetrahydrofolate <=> Tetrahydrofolate. Reaction R00943. No gene is listed for this step.

Propanoyl-CoA metabolism, propanoyl-CoA => succinyl-CoA (module M00741, partly present)
1. Propanoyl-CoA <=> (S)-Methylmalonyl-CoA. ATP + Propanoyl-CoA + HCO3- <=> ADP + Orthophosphate + (S)-Methylmalonyl-CoA (R01859, EC 6.4.1.3). Catalysed by propionyl-CoA carboxylase beta subunit: DIU38_020130.
2. (S)-Methylmalonyl-CoA <=> (R)-Methylmalonyl-CoA. (R)-Methylmalonyl-CoA <=> (S)-Methylmalonyl-CoA (R02765, EC 5.1.99.1). Catalysed by methylmalonyl-CoA/ethylmalonyl-CoA epimerase: mce (DIU38_013290).
3. (R)-Methylmalonyl-CoA <=> Succinyl-CoA (R00833, EC 5.4.99.2). Catalysed by methylmalonyl-CoA mutase, N-terminal domain: DIU38_032855; methylmalonyl-CoA mutase, C-terminal domain: DIU38_028265.

Isoleucine biosynthesis, pyruvate => 2-oxobutanoate (module M00535, partly present)
1. Pyruvate <=> (R)-2-Methylmalate. Reaction R07399. No gene is listed for this step.
2. (R)-2-Methylmalate <=> 2-Methylmaleate. (R)-2-Methylmalate <=> 2-Methylmaleate + H2O (R03896, EC 4.2.1.35). Catalysed by 3-isopropylmalate/(R)-2-methylmalate dehydratase large subunit: leuC; 3-isopropylmalate/(R)-2-methylmalate dehydratase small subunit: leuD.
3. 2-Methylmaleate <=> D-erythro-3-Methylmalate. 2-Methylmaleate + H2O <=> D-erythro-3-Methylmalate (R03898, EC 4.2.1.35). Catalysed by 3-isopropylmalate/(R)-2-methylmalate dehydratase large subunit: leuC; 3-isopropylmalate/(R)-2-methylmalate dehydratase small subunit: leuD.
4. D-erythro-3-Methylmalate <=> 2-Oxobutanoate. 2-Oxobutanoate + CO2 + NADH + H+ <=> D-erythro-3-Methylmalate + NAD+ (R00994, EC 1.1.1.85). Catalysed by 3-isopropylmalate dehydrogenase: leuB.

Hydroxyproline degradation, trans-4-hydroxy-L-proline => 2-oxoglutarate (module M00948, partly present)
1. Hydroxyproline <=> cis-4-Hydroxy-D-proline (R03296, EC 5.1.1.8). Catalysed by 4-hydroxyproline epimerase: DIU38_017740.
2. cis-4-Hydroxy-D-proline <=> 1-Pyrroline-4-hydroxy-2-carboxylate. Reaction R11428. No gene is listed for this step.
3. 1-Pyrroline-4-hydroxy-2-carboxylate <=> 2,5-Dioxopentanoate. 1-Pyrroline-4-hydroxy-2-carboxylate + H2O <=> 2,5-Dioxopentanoate + Ammonia (R02280, EC 3.5.4.22). Catalysed by 1-pyrroline-4-hydroxy-2-carboxylate deaminase: DIU38_017745.
4. 2,5-Dioxopentanoate <=> 2-Oxoglutarate. 2,5-Dioxopentanoate + NADP+ + H2O <=> 2-Oxoglutarate + NADPH + H+ (R00264, EC 1.2.1.26, 1.2.1.3). Catalysed by aldehyde dehydrogenase (NAD+): DIU38_027715; 2,5-dioxopentanoate dehydrogenase: DIU38_017710.

Thiamine salvage pathway, HMP/HET => TMP (module M00899, partly present)
1. 5-(2-Hydroxyethyl)-4-methylthiazole <=> 4-Methyl-5-(2-phosphooxyethyl)thiazole. Reaction R04448. No gene is listed for this step.
2. New starting compound: 4-Amino-5-hydroxymethyl-2-methylpyrimidine <=> 4-Amino-2-methyl-5-(phosphooxymethyl)pyrimidine. ATP + 4-Amino-5-hydroxymethyl-2-methylpyrimidine <=> ADP + 4-Amino-2-methyl-5-(phosphooxymethyl)pyrimidine (R03471, EC 2.7.1.49). Catalysed by hydroxymethylpyrimidine/phosphomethylpyrimidine kinase: thiD.
3. 4-Amino-2-methyl-5-(phosphooxymethyl)pyrimidine <=> 4-Amino-5-hydroxymethyl-2-methylpyrimidine diphosphate. Reaction R04509 (thiD), as in step 7 of module M00127.
4. 4-Amino-5-hydroxymethyl-2-methylpyrimidine diphosphate + 4-Methyl-5-(2-phosphooxyethyl)thiazole <=> Thiamin monophosphate. 4-Amino-5-hydroxymethyl-2-methylpyrimidine diphosphate + 4-Methyl-5-(2-phosphooxyethyl)thiazole <=> Diphosphate + Thiamin monophosphate (R03223, EC 2.5.1.3). Catalysed by thiamine-phosphate pyrophosphorylase: DIU38_008195, DIU38_008200, DIU38_029935.

Serine biosynthesis, glycerate-3P => serine (module M00020, partly present)
1. 3-Phospho-D-glycerate <=> 3-Phosphonooxypyruvate. 3-Phospho-D-glycerate + NAD+ <=> 3-Phosphonooxypyruvate + NADH + H+ (R01513, EC 1.1.1.95). Catalysed by D-3-phosphoglycerate dehydrogenase / 2-oxoglutarate reductase: DIU38_000410, DIU38_007425, DIU38_022435, DIU38_029395.
2. 3-Phosphonooxypyruvate <=> O-Phospho-L-serine. O-Phospho-L-serine + 2-Oxoglutarate <=> 3-Phosphonooxypyruvate + L-Glutamate (R04173, EC 2.6.1.52). Catalysed by phosphoserine aminotransferase: serC (DIU38_007420).
3. O-Phospho-L-serine <=> L-Serine. Reaction R00582. No gene is listed for this step.

GABA biosynthesis, eukaryotes, putrescine => GABA (module M00135, partly present)
1. Putrescine <=> N-Acetylputrescine. Reaction R01156. No gene is listed for this step.
2. N-Acetylputrescine <=> N4-Acetylaminobutanal. N-Acetylputrescine + H2O + Oxygen <=> N4-Acetylaminobutanal + Ammonia + Hydrogen peroxide (R04025, EC 1.4.3.4). Catalysed by monoamine oxidase: DIU38_007060.
3. N4-Acetylaminobutanal <=> 4-Acetamidobutanoate. N4-Acetylaminobutanal + NAD+ + H2O <=> 4-Acetamidobutanoate + NADH + H+ (R05050, EC 1.2.1.3). Catalysed by aldehyde dehydrogenase (NAD+): DIU38_027715.
4. 4-Acetamidobutanoate <=> 4-Aminobutanoate. Reaction R01987. No gene is listed for this step.

Assimilatory nitrate reduction, nitrate => ammonia (module M00531, partly present)
1. Nitrate <=> Nitrite. Nitrite + H2O + 2 Oxidized ferredoxin <=> Nitrate + 2 Reduced ferredoxin (R00791, EC 1.7.7.2). Catalysed by ferredoxin-nitrate reductase: DIU38_009955.
2. Nitrite <=> Ammonia. Ammonia + 3 NAD+ + 2 H2O <=> Nitrite + 3 NADH + 3 H+ (R00787, EC 1.7.1.15). Catalysed by nitrite reductase (NADH) large subunit: nirB (DIU38_009935); nitrite reductase (NADH) small subunit: nirD (DIU38_009940).

Phosphatidylethanolamine (PE) biosynthesis, PA => PS => PE (module M00093, partly present)
1. Phosphatidate <=> CDP-diacylglycerol. CTP + Phosphatidate <=> Diphosphate + CDP-diacylglycerol (R01799, EC 2.7.7.41). Catalysed by phosphatidate cytidylyltransferase: DIU38_030305.
2. CDP-diacylglycerol <=> Phosphatidylserine. CDP-diacylglycerol + L-Serine <=> CMP + Phosphatidylserine (R01800, EC 2.7.8.8). Catalysed by CDP-diacylglycerol---serine O-phosphatidyltransferase: pssA (DIU38_005125).
3. Phosphatidylserine <=> Phosphatidylethanolamine. Reaction R02055. No gene is listed for this step.

Glycogen degradation, glycogen => glucose-6P (module M00855, partly present)
1. Starch <=> D-Glucose 1-phosphate. Starch + Orthophosphate <=> Amylose + D-Glucose 1-phosphate (R02111, EC 2.4.1.1). Catalysed by glycogen phosphorylase: glgP (DIU38_008875).
2. D-Glucose 1-phosphate <=> D-Glucose 6-phosphate (R08639, EC 5.4.2.2). Catalysed by phosphoglucomutase: DIU38_011030.

GDP-DDmanHep biosynthesis, sedoheptulose-7P => GDP-DDmanHep (module M01028, partly present)
1. Sedoheptulose 7-phosphate <=> D-glycero-alpha-D-manno-Heptose 7-phosphate (R09769, EC 5.3.1.28). Catalysed by D-sedoheptulose 7-phosphate isomerase: DIU38_000420, DIU38_005090, DIU38_009175.
2. D-glycero-alpha-D-manno-Heptose 7-phosphate <=> D-glycero-alpha-D-manno-Heptose 1,7-bisphosphate. Reaction R09770. No gene is listed for this step.
3. D-glycero-alpha-D-manno-Heptose 1,7-bisphosphate <=> D-glycero-alpha-D-manno-Heptose 1-phosphate. D-glycero-alpha-D-manno-Heptose 1,7-bisphosphate + H2O <=> D-glycero-alpha-D-manno-Heptose 1-phosphate + Orthophosphate (R09771, EC 3.1.3.83). Catalysed by D-glycero-D-manno-heptose 1,7-bisphosphate phosphatase: DIU38_005235.
4. D-glycero-alpha-D-manno-Heptose 1-phosphate <=> GDP-D-glycero-alpha-D-manno-heptose. Reaction R09772. No gene is listed for this step.

CDP-Abe biosynthesis, Glc-1P => CDP-Abe (module M01030, partly present)
1. D-Glucose 1-phosphate <=> CDP-glucose. CTP + D-Glucose 1-phosphate <=> Diphosphate + CDP-glucose (R00956, EC 2.7.7.33). Catalysed by glucose-1-phosphate cytidylyltransferase: rfbF (DIU38_000360).
2. CDP-glucose <=> CDP-4-dehydro-6-deoxy-D-glucose. CDP-glucose <=> CDP-4-dehydro-6-deoxy-D-glucose + H2O (R02426, EC 4.2.1.45). Catalysed by CDP-glucose 4,6-dehydratase: rfbG (DIU38_000365).
3. CDP-4-dehydro-6-deoxy-D-glucose <=> CDP-4-dehydro-3,6-dideoxy-D-glucose. Reaction R03391 or R03392. No gene is listed for this step.
4. CDP-4-dehydro-3,6-dideoxy-D-glucose <=> CDP-abequose. Reaction R08711. No gene is listed for this step.

UDP-GalNAcA biosynthesis, UDP-GlcNAc => UDP-GalNAcA (module M01036, partly present)
1. UDP-N-acetyl-alpha-D-glucosamine <=> UDP-N-acetyl-2-amino-2-deoxy-D-glucuronate. UDP-N-acetyl-alpha-D-glucosamine + 2 NAD+ + H2O <=> UDP-N-acetyl-2-amino-2-deoxy-D-glucuronate + 2 NADH + 2 H+ (R00421, EC 1.1.1.136). Catalysed by UDP-N-acetyl-D-glucosamine/UDP-N-acetyl-D-galactosamine dehydrogenase: DIU38_006560, DIU38_007865.
2. UDP-N-acetyl-2-amino-2-deoxy-D-glucuronate <=> UDP-N-acetyl-D-galactosaminuronic acid. Reaction R08706. No gene is listed for this step.
3. From the substrate of step 1: UDP-N-acetyl-alpha-D-glucosamine <=> UDP-N-acetyl-D-galactosamine. Reaction R00418. No gene is listed for this step.
